KBase model GCF_000253175.1: Glutathione metabolism
Organism: Yersinia enterocolitica subsp. palearctica Y11
6 reactions and 13 genes.
The model file names no subsystems; reactions are grouped by the subsystem or pathway that their identifiers have in BiGG, VMH, KEGG or MetaCyc, so a group may be only a fragment of its pathway.

1. gamma-L-Glutamyl-L-cysteine:glycine ligase (ADP-forming), EC 6.3.2.3
   ATP + Glycine + gamma-Glutamylcysteine => ADP + Phosphate + GSH + H+  (cytosol)
   Genes: gshB
   KEGG R00497

2. Glutathione:hydrogen-peroxide oxidoreductase, EC 1.11.1.9
   H2O2 + 2 GSH => 2 H2O + Oxidized glutathione  (cytosol)
   Genes: Y11_RS03655
   KEGG R00274

3. glutathione:NADP+ oxidoreductase, EC 1.6.4.2, 1.8.1.7
   NADP + 2 GSH <=> NADPH + H+ + Oxidized glutathione  (cytosol)
   Genes: gorA
   KEGG R00115

4. glutathione gamma-glutamylaminopeptidase, EC 2.3.2.2, 3.4.19.13
   H2O + GSH <=> L-Glutamate + Cys-Gly  (cytosol)
   Genes: ggt and Y11_RS10195
   KEGG R00494

5. L-Glutamate:L-cysteine gamma-ligase (ADP-forming), EC 6.3.2.2
   ATP + L-Glutamate + L-Cysteine => ADP + Phosphate + H+ + gamma-Glutamylcysteine  (cytosol)
   Genes: gshA
   KEGG R00894

6. L-cysteinylglycine dipeptidase, EC 3.4.11.1, 3.4.11.2, 3.4.11.23
   H2O + Cys-Gly <=> Glycine + L-Cysteine  (cytosol)
   Genes: (map and map and Y11_RS22210) or pepA or Y11_RS03235 or pepN or pepD or pepB
   KEGG R00899